160422_test (tlawrence3/Tasmanian-Devil): Glycine and Serine Metabolism
Organism: Saccharomyces cerevisiae S288C
4 reactions and 7 genes.
The model file names no subsystems; reactions are grouped by the subsystem or pathway that their identifiers have in BiGG, VMH, KEGG or MetaCyc, so a group may be only a fragment of its pathway.

reaction | equation | compartment | EC | gene rule | PMID
Alanine glyoxylate aminotransferase  irreversible | L_Alanine + Glyoxylate → Glycine + Pyruvate | cytosol | 2.6.1.44 | AGX1 | -
Glycine hydroxymethyltransferase, reversible | L_Serine + 5 6 7 8 Tetrahydrofolate ⇌ Glycine + H2O + 5 10 Methylenetetrahydrofolate | cytosol | 2.1.2.1 | SHM2 | -
Glycine cleavage system  mitochondrial | Glycine + NAD+ + 5 6 7 8 Tetrahydrofolate → CO2 + 5 10 Methylenetetrahydrofolate + Nicotinamide adenine dinucleotide reduced + Ammonium | mitochondrion | 1.4.4.2, 1.8.1.4, 2.1.2.10 | GCV1 and GCV2 and GCV3 and LPD1 | -
Homoserine dehydrogenase  NADH   irreversible | L Aspartate 4 semialdehyde + H + Nicotinamide adenine dinucleotide reduced → L_Homoserine + NAD+ | cytosol | 1.1.1.3 | HOM6 | -

Genes: AGX1, SHM2, GCV1, GCV2, GCV3, LPD1, HOM6